One subsystem of 84112.3 (emmamglass/PATHGENN), a genome-scale metabolic model of Eggerthella lenta: 32 reactions and 21 genes.
The model file names no subsystems; reactions are grouped by the subsystem or pathway that their identifiers have in BiGG, VMH, KEGG or MetaCyc, so a group may be only a fragment of its pathway.
The model names genes by KEGG entries, such as ntd:EGO55_06310. These are probably homologs, not this organism's own genes.

1. (3R)-3-Hydroxypalmitoyl-[acyl-carrier-protein]:NADP+ oxidoreductase, EC 1.1.1.100, 2.3.1.85, 2.3.1.86
   NADP + R-3-hydroxypalmitoyl-acyl-carrierprotein- + 2 H+ ⇌ NADPH + 3-oxohexadecanoyl-acp  (cytosol)
   Genes: ntd:EGO55_06310 or hsf:HLASA_1545 or miq:B5D77_10445 or ele:Elen_0359 or ele:Elen_1987 or amah:DLM_3067 or sbh:SBI_06472

2. 3-oxoacyl-[acyl-carrier-protein] synthase, EC 2.3.1.179, 2.3.1.180, 2.3.1.41
   Myristoyl-ACP + Malonyl-acyl-carrierprotein- ⇌ CO2 + 3-oxohexadecanoyl-acp + ACP  (cytosol)
   Genes: ele:Elen_1986

3. 3-oxo-hexanoyl-[acyl-carrier protein] synthase, EC 2.3.1.179, 2.3.1.180, 2.3.1.41
   Malonyl-acyl-carrierprotein- + Butyryl-ACP ⇌ CO2 + 3-Oxohexanoyl-[acp] + ACP  (cytosol)
   Genes: ele:Elen_1986

4. 3-Hydroxyhexanoyl-[Acyl-Carrier Protein] Reductase, EC 1.1.1.100, 2.3.1.85, 2.3.1.86
   D-3-Hydroxyhexanoyl-[acp] + NADP ⇌ 3-Oxohexanoyl-[acp] + NADPH  (cytosol)
   Genes: ntd:EGO55_06310 or hsf:HLASA_1545 or miq:B5D77_10445 or ele:Elen_0359 or ele:Elen_1987 or amah:DLM_3067 or sbh:SBI_06472

5. 3-oxo-decanoyl-[acyl-carrier protein] synthase, EC 2.3.1.179, 2.3.1.180, 2.3.1.41
   Octanoyl-ACP + Malonyl-acyl-carrierprotein- ⇌ CO2 + 3-oxodecanoyl-acp + ACP  (cytosol)
   Genes: ele:Elen_1986

6. (3R)-3-Hydroxydecanoyl-[acyl-carrier-protein]:NADP+ oxidoreductase, EC 1.1.1.100, 2.3.1.85, 2.3.1.86
   (R)-3-Hydroxydecanoyl-[acyl-carrier protein] + NADP ⇌ 3-oxodecanoyl-acp + NADPH + H+  (cytosol)
   Genes: ntd:EGO55_06310 or hsf:HLASA_1545 or miq:B5D77_10445 or ele:Elen_0359 or ele:Elen_1987 or amah:DLM_3067 or sbh:SBI_06472

7. Beta-Ketoacyl-Acp Synthetase, EC 2.3.1.179, 2.3.1.180, 2.3.1.41
   Dodecanoyl-ACP + Malonyl-acyl-carrierprotein- ⇌ CO2 + 3-oxotetradecanoyl-acp + ACP  (cytosol)
   Genes: ele:Elen_1986

8. 3-Oxo-Meristoyl-[Acyl-Carrier Protein] Reductase, EC 1.1.1.100, 2.3.1.85, 2.3.1.86
   HMA + NADP ⇌ 3-oxotetradecanoyl-acp + NADPH  (cytosol)
   Genes: ntd:EGO55_06310 or hsf:HLASA_1545 or miq:B5D77_10445 or ele:Elen_0359 or ele:Elen_1987 or amah:DLM_3067 or sbh:SBI_06472

9. 3-oxo-octanoyl-[acyl-carrier protein] synthase, EC 2.3.1.179, 2.3.1.180, 2.3.1.41
   H+ + Hexanoyl-ACP + Malonyl-acyl-carrierprotein- ⇌ CO2 + 3-oxooctanoyl-acp + ACP  (cytosol)
   Genes: ele:Elen_1986

10. (3R)-3-Hydroxyoctanoyl-[acyl-carrier-protein]:NADP+ oxidoreductase, EC 1.1.1.100, 2.3.1.85, 2.3.1.86
   (R)-3-Hydroxyoctanoyl-[acyl-carrier protein] + NADP ⇌ 3-oxooctanoyl-acp + NADPH + H+  (cytosol)
   Genes: ntd:EGO55_06310 or hsf:HLASA_1545 or miq:B5D77_10445 or ele:Elen_0359 or ele:Elen_1987 or amah:DLM_3067 or sbh:SBI_06472

11. Acetoacetyl-[Acyl-Carrier Protein] Synthase, EC 2.3.1.179, 2.3.1.180, 2.3.1.41
   Acetyl-ACP + Malonyl-acyl-carrierprotein- ⇌ CO2 + Acetoacetyl-ACP + ACP  (cytosol)
   Genes: ele:Elen_1986

12. (3R)-3-Hydroxybutanoyl-[acyl-carrier protein]:NADP+ oxidoreductase, EC 1.1.1.100, 2.3.1.85, 2.3.1.86
   (R)-3-Hydroxybutanoyl-[acyl-carrier protein] + NADP ⇌ Acetoacetyl-ACP + NADPH  (cytosol)
   Genes: ntd:EGO55_06310 or hsf:HLASA_1545 or miq:B5D77_10445 or ele:Elen_0359 or ele:Elen_1987 or amah:DLM_3067 or sbh:SBI_06472

13. 3-oxo-dodecanoyl-[acyl-carrier protein] synthase, EC 2.3.1.179, 2.3.1.180, 2.3.1.41
   Decanoyl-ACP + Malonyl-acyl-carrierprotein- ⇌ CO2 + 3-oxododecanoyl-acp + ACP  (cytosol)
   Genes: ele:Elen_1986

14. 3-Oxo-Dodecanoyl-[Acyl-Carrier Protein] Reductase, EC 1.1.1.100, 2.3.1.85, 2.3.1.86
   D-3-Hydroxydodecanoyl-[acp] + NADP ⇌ 3-oxododecanoyl-acp + NADPH  (cytosol)
   Genes: ntd:EGO55_06310 or hsf:HLASA_1545 or miq:B5D77_10445 or ele:Elen_0359 or ele:Elen_1987 or amah:DLM_3067 or sbh:SBI_06472

15. 3-Oxoacyl-[Acyl-Carrier-Protein] Synthase Homolog, EC 2.3.1.-, 2.3.1.179, 2.3.1.41
   H+ + hexadecanoyl-acp + Malonyl-acyl-carrierprotein- ⇌ 3-Oxostearoyl-[acp] + CO2 + ACP  (cytosol)
   Genes: ele:Elen_1986

16. FabD, EC 2.3.1.39, 2.3.1.85, 2.3.1.86
   H+ + Malonyl-CoA + ACP ⇌ CoA + Malonyl-acyl-carrierprotein-  (cytosol)
   Genes: ele:Elen_1988

17. Acyl-Coenzyme A Ligase, EC 6.2.1.3
   Palmitate + ATP + CoA → PPi + AMP + H+ + Palmitoyl-CoA  (cytosol)
   Genes: bli:BL01325 or ele:Elen_2879 or eyy:EGYY_03190 or bgm:CAL15_20670 or rrs:RoseRS_2094 or bsym:CIT39_08345

18. ACCOACr, EC 6.4.1.2
   Acetyl-CoA + ATP + H2CO3 → Malonyl-CoA + ADP + Phosphate + H+  (cytosol)
   Genes: ele:Elen_2541 or ele:Elen_0176 or ele:Elen_0175 or lfr:LC40_0226

19. 2enoyl-acp reductase (c4:0), EC 1.3.1.9, 2.3.1.86
   Butyryl-ACP + NAD ⇌ But-2-enoyl-[acyl-carrier protein] + NADH + 2 H+  (cytosol)
   Genes: ele:Elen_1989

20. Crotonoyl-[Acyl-Carrier-Protein] Hydratase, EC 4.2.1.58
   (R)-3-Hydroxybutanoyl-[acyl-carrier protein] ⇌ H2O + But-2-enoyl-[acyl-carrier protein]  (cytosol)
   Genes: ele:Elen_1985

21. C-acyltransferase(decarboxylating, oxoacyl- and enoyl-reducing), EC 1.3.1.9, 2.3.1.86
   Myristoyl-ACP + NAD ⇌ (2E)-Tetradecenoyl-[acp] + NADH + 2 H+  (cytosol)
   Genes: ele:Elen_1989

22. Fatty-Acid Synthase, EC 2.3.1.85, 2.3.1.86, 4.2.1.59
   HMA ⇌ H2O + (2E)-Tetradecenoyl-[acp]  (cytosol)
   Genes: ele:Elen_1985

23. Trans Dodec-2-Enoyl-[Acp] Reductase, EC 1.3.1.9, 2.3.1.86
   Dodecanoyl-ACP + NAD ⇌ (2E)-Dodecenoyl-[acp] + NADH + 2 H+  (cytosol)
   Genes: ele:Elen_1989

24. Fatty-Acid Synthase, EC 2.3.1.85, 2.3.1.86, 4.2.1.58
   D-3-Hydroxydodecanoyl-[acp] ⇌ H2O + (2E)-Dodecenoyl-[acp]  (cytosol)
   Genes: ele:Elen_1985

25. 2enoyl-acp reductase (c16:0), EC 1.3.1.9, 2.3.1.86
   hexadecanoyl-acp + NAD ⇌ (2E)-Hexadecenoyl-[acp] + NADH + H+  (cytosol)
   Genes: ele:Elen_1989

26. Fatty-Acid Synthase, EC 2.3.1.85, 2.3.1.86, 4.2.1.61
   2 H+ + R-3-hydroxypalmitoyl-acyl-carrierprotein- ⇌ H2O + (2E)-Hexadecenoyl-[acp]  (cytosol)
   Genes: ele:Elen_1985

27. Trans Oct-2-Enoyl-[Acp] Reductase, EC 1.3.1.9, 2.3.1.86
   Octanoyl-ACP + NAD ⇌ (2E)-Octenoyl-[acp] + NADH + H+  (cytosol)
   Genes: ele:Elen_1989

28. Fatty-Acid Synthase, EC 2.3.1.85, 2.3.1.86, 4.2.1.58
   (R)-3-Hydroxyoctanoyl-[acyl-carrier protein] ⇌ H2O + (2E)-Octenoyl-[acp]  (cytosol)
   Genes: ele:Elen_1985

29. 2enoyl-acp reductase (c10:0), EC 1.3.1.9, 2.3.1.86
   Decanoyl-ACP + NAD ⇌ (2E)-Decenoyl-[acp] + NADH + 2 H+  (cytosol)
   Genes: ele:Elen_1989

30. Fatty-Acid Synthase, EC 2.3.1.85, 2.3.1.86, 4.2.1.58
   (R)-3-Hydroxydecanoyl-[acyl-carrier protein] ⇌ H2O + H+ + (2E)-Decenoyl-[acp]  (cytosol)
   Genes: ele:Elen_1985

31. Trans Hex-2-Enoyl-[Acp]-Reductase, EC 1.3.1.9, 2.3.1.86
   Hexanoyl-ACP + NAD ⇌ (2E)-Hexenoyl-[acp] + NADH + H+  (cytosol)
   Genes: ele:Elen_1989

32. Fatty-Acid Synthase, EC 2.3.1.85, 2.3.1.86, 4.2.1.58
   D-3-Hydroxyhexanoyl-[acp] ⇌ H2O + (2E)-Hexenoyl-[acp]  (cytosol)
   Genes: ele:Elen_1985

Genes: ntd:EGO55_06310, hsf:HLASA_1545, miq:B5D77_10445, ele:Elen_0359, ele:Elen_1987, amah:DLM_3067, sbh:SBI_06472, bli:BL01325, ele:Elen_2879, eyy:EGYY_03190, bgm:CAL15_20670, rrs:RoseRS_2094, bsym:CIT39_08345, ele:Elen_2541, ele:Elen_0176, ele:Elen_0175, lfr:LC40_0226, ele:Elen_1989, ele:Elen_1986, ele:Elen_1988, ele:Elen_1985

Subsystem: Fatty acid biosynthesis